AGORA2 Acinetobacter baumannii 6013150: Tyrosine metabolism
Organism: Acinetobacter baumannii 6013150
8 reactions and 11 genes.

1. 5 carboxymethyl 2 hydroxymuconate delta isomerase, EC 5.3.3.10
   5-Carboxymethyl-2-hydroxymuconate <-> 5-Carboxy-2-oxohept-3-enedioate  (cytosol)
   Genes: Acinetobacter_baumannii_6013150__.RAST.CDS.2205
   MetaNetX MNXR81415

2. phenylacetate-CoA ligase (hydroxyphenylacetate), EC 6.2.1.-
   4-hydroxyphenylacetate + ATP + CoA <-> AMP + 4-Hydroxyphenylacetyl-CoA + Diphosphate  (cytosol)

3. indolepyruvate ferredoxin oxidoreductase (hydroxyphenylpyvurate), EC 1.2.7.8
   3-(4-hydroxyphenyl)pyruvate + CoA + Oxidized ferredoxin + H+ <-> CO2 + Reduced ferredoxin + 4-Hydroxyphenylacetyl-CoA  (cytosol)

4. prephenate dehydrogenase, EC 1.3.1.12
   NAD+ + Prephenate -> 3-(4-hydroxyphenyl)pyruvate + CO2 + NADH  (cytosol)
   Genes: Acinetobacter_baumannii_6013150__.RAST.CDS.333
   MetaNetX MNXR4402

5. 4-Hydroxyphenylpyruvate:Oxygen Oxidoreductase, EC 1.13.11.27
   3-(4-hydroxyphenyl)pyruvate + O2 -> CO2 + homogentisate  (cytosol)
   Genes: Acinetobacter_baumannii_6013150__.RAST.CDS.245
   Rhea 16192; KEGG R02521; MetaNetX MNXR94843

6. Tyrosine Transaminase, EC 2.6.1.1, 2.6.1.5, 2.6.1.57, 2.6.1.9
   2-Oxoglutarate + L-tyrosine <-> 3-(4-hydroxyphenyl)pyruvate + L-glutamate  (cytosol)
   Genes: (Acinetobacter_baumannii_6013150__.RAST.CDS.1064 or Acinetobacter_baumannii_6013150__.RAST.CDS.224 or Acinetobacter_baumannii_6013150__.RAST.CDS.1129 or Acinetobacter_baumannii_6013150__.RAST.CDS.3414 or Acinetobacter_baumannii_6013150__.RAST.CDS.2674) or Acinetobacter_baumannii_6013150__.RAST.CDS.2529 or (Acinetobacter_baumannii_6013150__.RAST.CDS.1818 and unknown gene)
   KEGG R00734; MetaNetX MNXR105000

7. PrephenateNADP+ oxidoreductase(decarboxylating), EC 1.3.1.13
   NADP+ + Prephenate -> 3-(4-hydroxyphenyl)pyruvate + CO2 + NADPH  (cytosol)
   Genes: Acinetobacter_baumannii_6013150__.RAST.CDS.333
   MetaNetX MNXR4403

8. Tyramine:Oxygen Oxidoreductase (Deaminating) (Flavin-Containing) (Cytosol), EC 1.4.3.21, 1.4.3.4, 1.4.9.2, 1.4.99.4
   H2O + O2 + Tyramine -> (4-hydroxyphenyl)acetaldehyde + Hydrogen peroxide + Ammonium  (cytosol)
   Genes: Acinetobacter_baumannii_6013150__.RAST.CDS.3460
   KEGG R02382; MetaNetX MNXR104996